Cardiolipin Biosynthesis CL(14:0/14:1(9Z)/18:0/18:1(9Z)) (SMP0096353, PW097376)

Organism: Drosophila melanogaster
Category: Metabolite Pathway / Metabolic

Description
Cardiolipin (CL) is an important component of the inner mitochondrial membrane where it constitutes about 20% of the total lipid composition. It is essential for the optimal function of numerous enzymes that are involved in mitochondrial energy metabolism (Wikipedia). Cardiolipin biosynthesis occurs mainly in the mitochondria, but there also exists an alternative synthesis route for CDP-diacylglycerol that takes place in the endoplasmic reticulum. This second route may supplement this pathway. All membrane-localized enzymes are coloured dark green in the image. First, dihydroxyacetone phosphate (or glycerone phosphate) from glycolysis is used by the cytosolic enzyme glycerol-3-phosphate dehydrogenase [NAD(+)] to synthesize sn-glycerol 3-phosphate. Second, the mitochondrial outer membrane enzyme glycerol-3-phosphate acyltransferase esterifies an acyl-group to the sn-1 position of sn-glycerol 3-phosphate to form 1-acyl-sn-glycerol 3-phosphate (lysophosphatidic acid or LPA). Third, the enzyme 1-acyl-sn-glycerol-3-phosphate acyltransferase converts LPA into phosphatidic acid (PA or 1,2-diacyl-sn-glycerol 3-phosphate) by esterifying an acyl-group to the sn-2 position of the glycerol backbone. PA is then transferred to the inner mitochondrial membrane to continue cardiolipin synthesis. Fourth, magnesium-dependent phosphatidate cytidylyltransferase catalyzes the conversion of PA into CDP-diacylglycerol. Fifth, CDP-diacylglycerol--glycerol-3-phosphate 3-phosphatidyltransferase synthesizes phosphatidylglycerophosphate (PGP). Sixth, phosphatidylglycerophosphatase and protein-tyrosine phosphatase dephosphorylates PGP to form phosphatidylglycerol (PG). Last, cardiolipin synthase catalyzes the synthesis of cardiolipin by transferring a phosphatidyl group from a second CDP-diacylglycerol to PG. It requires a divalent metal cation cofactor.

Proteins
Phosphatidate cytidylyltransferase (CdsA-RA, B6IDT4); BcDNA.GH07066 (mino, Q9Y137); 1-acyl-sn-glycerol-3-phosphate acyltransferase (Agpat1, Q9VYJ4); Glycerol-3-phosphate dehydrogenase [NAD(+)], cytoplasmic (Gpdh, Q9VML0); CDP-diacylglycerol--glycerol-3-phosphate 3-phosphatidyltransferase (PL D, Q9VE36); Phosphatidylglycerophosphatase and protein-tyrosine phosphatase 1 (PTPMT1, Q9VCI6); Probable cardiolipin synthase (CMP-forming) (CLS, Q9VBN4)

Metabolites
CDP-DG(14:0/14:1(9Z)); CDP-DG(18:0/18:1(9Z)); CL(14:0/14:1(9Z)/18:0/18:1(9Z)); Coenzyme A; Cytidine monophosphate; Cytidine triphosphate; Dihydroxyacetone phosphate; Glycerol 3-phosphate; Hydrogen Ion; LPA(14:0/0:0); Myristoleoyl-CoA; NAD; NADH; PA(14:0/14:1(9Z)); PG(14:0/14:1(9Z)); PGP(14:0/14:1(9Z)); Phosphate; Pyrophosphate; Tetradecanoyl-CoA; Water

Steps
1. NADH + Dihydroxyacetone phosphate + Hydrogen Ion => NAD + Glycerol 3-phosphate; catalyst: Glycerol-3-phosphate dehydrogenase [NAD(+)], cytoplasmic (Gpdh)
2. Tetradecanoyl-CoA + Glycerol 3-phosphate => Coenzyme A + LPA(14:0/0:0); catalyst: BcDNA.GH07066 (mino)
3. LPA(14:0/0:0) + Myristoleoyl-CoA => Coenzyme A + PA(14:0/14:1(9Z)); catalyst: 1-acyl-sn-glycerol-3-phosphate acyltransferase (Agpat1)
4. Transport: PA(14:0/14:1(9Z)) [Mitochondrial Outer Membrane] => PA(14:0/14:1(9Z)) [Mitochondrial Inner Membrane]
5. PA(14:0/14:1(9Z)) + Cytidine triphosphate => CDP-DG(14:0/14:1(9Z)) + Pyrophosphate; catalyst: Phosphatidate cytidylyltransferase (CdsA-RA); EC 2.7.7.41
6. CDP-DG(14:0/14:1(9Z)) + Glycerol 3-phosphate => Cytidine monophosphate + PGP(14:0/14:1(9Z)); catalyst: CDP-diacylglycerol--glycerol-3-phosphate 3-phosphatidyltransferase (PL D); EC 2.7.8.5
7. Water + PGP(14:0/14:1(9Z)) => PG(14:0/14:1(9Z)) + Phosphate; catalyst: Phosphatidylglycerophosphatase and protein-tyrosine phosphatase 1 (PTPMT1)
8. CDP-DG(18:0/18:1(9Z)) + PG(14:0/14:1(9Z)) => Cytidine monophosphate + CL(14:0/14:1(9Z)/18:0/18:1(9Z)); catalyst: Probable cardiolipin synthase (CMP-forming) (CLS)

Linked pathways
Glycolysis via Dihydroxyacetone phosphate

References
PMID 21676256, PMID 22409430, PMID 21985965, PMID 10731132, PMID 12537568, PMID 12537572